# Biosynthesis of secondary metabolites - Apis florea (little honeybee) (part 1 of 2)
KEGG pathway aflr01110
Organism: Apis florea (little honeybee) (Eukaryotes > Animals > Insects > Hymenoptera)
Projected from a reference pathway through KEGG orthologs, so not all of it need apply to this organism.
Class: Pathway map

[Heme biosynthesis, animals and fungi, glycine => heme (module M00868, complete in this genome)]
1. Glycine <=> 5-Aminolevulinate. Succinyl-CoA + Glycine <=> 5-Aminolevulinate + CoA + CO2 (R00830, EC 2.3.1.37). Catalysed by 5-aminolevulinate synthase: Alas (100867695).
2. 5-Aminolevulinate <=> Porphobilinogen. 2 5-Aminolevulinate <=> Porphobilinogen + 2 H2O (R00036, EC 4.2.1.24). Catalysed by porphobilinogen synthase: Pbgs (100870126).
3. Porphobilinogen <=> Hydroxymethylbilane. 4 Porphobilinogen + H2O <=> Hydroxymethylbilane + 4 Ammonia (R00084, EC 2.5.1.61). Catalysed by hydroxymethylbilane synthase: l(3)02640 (100868977).
4. Hydroxymethylbilane <=> Uroporphyrinogen III. Hydroxymethylbilane <=> Uroporphyrinogen III + H2O (R03165, EC 4.2.1.75). Catalysed by uroporphyrinogen-III synthase: Uros1 (100871197).
5. Uroporphyrinogen III <=> Coproporphyrinogen III. Uroporphyrinogen III <=> Coproporphyrinogen III + 4 CO2 (R03197, EC 4.1.1.37). Catalysed by uroporphyrinogen decarboxylase: Urod (100865886).
6. Coproporphyrinogen III <=> Protoporphyrinogen IX. Coproporphyrinogen III + Oxygen <=> Protoporphyrinogen IX + 2 CO2 + 2 H2O (R03220, EC 1.3.3.3). Catalysed by coproporphyrinogen III oxidase: Coprox (100868957).
7. Protoporphyrinogen IX <=> Protoporphyrin. Protoporphyrinogen IX + 3 Oxygen <=> Protoporphyrin + 3 Hydrogen peroxide (R03222, EC 1.3.3.4). Catalysed by protoporphyrinogen/coproporphyrinogen III oxidase: Ppox (100871722).
8. Protoporphyrin <=> Heme. Protoporphyrin + Fe2+ <=> Heme + 2 H+ (R00310, EC 4.98.1.1). Catalysed by protoporphyrin/coproporphyrin ferrochelatase: FeCH (100866776).

[C5 isoprenoid biosynthesis, mevalonate pathway (module M00095, complete in this genome)]
1. Acetyl-CoA <=> Acetoacetyl-CoA. 2 Acetyl-CoA <=> CoA + Acetoacetyl-CoA (R00238, EC 2.3.1.16, 2.3.1.9). Catalysed by acetyl-CoA C-acetyltransferase: Acat2 (100864373), Acat1 (100871592); acetyl-CoA acyltransferase 2: yip2 (100872384); acetyl-CoA acyltransferase: Mtpbeta (100869462).
2. Acetoacetyl-CoA + Acetyl-CoA <=> (S)-3-Hydroxy-3-methylglutaryl-CoA. (S)-3-Hydroxy-3-methylglutaryl-CoA + CoA <=> Acetyl-CoA + H2O + Acetoacetyl-CoA (R01978, EC 2.3.3.10). Catalysed by hydroxymethylglutaryl-CoA synthase: Hmgs (100870879).
3. (S)-3-Hydroxy-3-methylglutaryl-CoA <=> (R)-Mevalonate. (R)-Mevalonate + CoA + 2 NADP+ <=> (S)-3-Hydroxy-3-methylglutaryl-CoA + 2 NADPH + 2 H+ (R02082, EC 1.1.1.34). Catalysed by hydroxymethylglutaryl-CoA reductase (NADPH): Hmgcr (100868218).
4. (R)-Mevalonate <=> (R)-5-Phosphomevalonate. ATP + (R)-Mevalonate <=> ADP + (R)-5-Phosphomevalonate (R02245, EC 2.7.1.36). Catalysed by mevalonate kinase: LOC100864626 (100864626).
5. (R)-5-Phosphomevalonate <=> (R)-5-Diphosphomevalonate. ATP + (R)-5-Phosphomevalonate <=> ADP + (R)-5-Diphosphomevalonate (R03245, EC 2.7.4.2). Catalysed by phosphomevalonate kinase: Pmvk (100869553).
6. (R)-5-Diphosphomevalonate <=> Isopentenyl diphosphate. ATP + (R)-5-Diphosphomevalonate <=> ADP + Orthophosphate + Isopentenyl diphosphate + CO2 (R01121, EC 4.1.1.33). Catalysed by diphosphomevalonate decarboxylase: Mvd (100863057).
7. Isopentenyl diphosphate <=> Dimethylallyl diphosphate (R01123, EC 5.3.3.2). Catalysed by isopentenyl-diphosphate Delta-isomerase: Idi (100870752).

[C10-C20 isoprenoid biosynthesis, non-plant eukaryotes (module M00367, complete in this genome)]
1. Dimethylallyl diphosphate + Isopentenyl diphosphate <=> Geranyl diphosphate. Dimethylallyl diphosphate + Isopentenyl diphosphate <=> Diphosphate + Geranyl diphosphate (R01658, EC 2.5.1.1). Catalysed by farnesyl diphosphate synthase: 100864485, 100869833, 100869954, 105735905; geranylgeranyl diphosphate synthase, type III: qm (100864584).
2. Geranyl diphosphate + Isopentenyl diphosphate <=> trans,trans-Farnesyl diphosphate. Geranyl diphosphate + Isopentenyl diphosphate <=> Diphosphate + trans,trans-Farnesyl diphosphate (R02003, EC 2.5.1.10). Catalysed by farnesyl diphosphate synthase: 100864485, 100869833, 100869954, 105735905; geranylgeranyl diphosphate synthase, type III: qm.
3. trans,trans-Farnesyl diphosphate + Isopentenyl diphosphate <=> Geranylgeranyl diphosphate. trans,trans-Farnesyl diphosphate + Isopentenyl diphosphate <=> Diphosphate + Geranylgeranyl diphosphate (R02061, EC 2.5.1.29). Catalysed by geranylgeranyl diphosphate synthase, type III: qm.

[Photorespiration (module M00532, partly present)]
1. D-Ribulose 1,5-bisphosphate <=> 2-Phosphoglycolate + 3-Phospho-D-glycerate. Reaction R03140. No gene is listed for this step.
2. 2-Phosphoglycolate <=> Glycolate. 2-Phosphoglycolate + H2O <=> Glycolate + Orthophosphate (R01334, EC 3.1.3.18). Catalysed by phosphoglycolate phosphatase: 100869813.
3. Glycolate + Oxygen <=> Glyoxylate + Hydrogen peroxide (R00475, EC 1.1.3.15). Catalysed by (S)-2-hydroxy-acid oxidase: Hao (100869357).
4. Hydrogen peroxide <=> Oxygen. 2 Hydrogen peroxide <=> Oxygen + 2 H2O (R00009, EC 1.11.1.6). Catalysed by catalase: Cat (100864908).
5. From the product of step 3: Glyoxylate + L-Glutamate <=> 2-Oxoglutarate + Glycine. Glycine + 2-Oxoglutarate <=> Glyoxylate + L-Glutamate (R00372, EC 2.6.1.44). Catalysed by alanine-glyoxylate transaminase / (R)-3-amino-2-methylpropionate-pyruvate transaminase: 100871018; alanine-glyoxylate transaminase / serine-glyoxylate transaminase / serine-pyruvate transaminase: Agxt (100865312).
- Alternative to step 5: Glyoxylate => Glycine. L-Alanine + Glyoxylate <=> Pyruvate + Glycine (R00369, EC 2.6.1.44). Catalysed by alanine-glyoxylate transaminase / (R)-3-amino-2-methylpropionate-pyruvate transaminase: 100871018; alanine-glyoxylate transaminase / serine-glyoxylate transaminase / serine-pyruvate transaminase: Agxt.
6. Glycine <=> L-Serine. 5,10-Methylenetetrahydrofolate + Glycine + H2O <=> Tetrahydrofolate + L-Serine (R00945, EC 2.1.2.1). Catalysed by glycine hydroxymethyltransferase: Shmt (100868432).
7. L-Serine + Glyoxylate <=> Hydroxypyruvate + Glycine (R00588, EC 2.6.1.45). Catalysed by alanine-glyoxylate transaminase / serine-glyoxylate transaminase / serine-pyruvate transaminase: Agxt.
8. Hydroxypyruvate <=> D-Glycerate. D-Glycerate + NAD+ <=> Hydroxypyruvate + NADH + H+ (R01388, EC 1.1.1.81). Catalysed by glyoxylate/hydroxypyruvate reductase: LOC100865496 (100865496), LOC100866044 (100866044). Alternatively: D-Glycerate + NADP+ <=> Hydroxypyruvate + NADPH + H+ (R01392, EC 1.1.1.79, 1.1.1.81). Catalysed by glyoxylate/hydroxypyruvate reductase: LOC100865496, LOC100866044.
9. D-Glycerate <=> 3-Phospho-D-glycerate. Reaction R01514. No gene is listed for this step.
10. From the product of step 7: Glycine <=> Ammonia. Glycine + Tetrahydrofolate + NAD+ <=> 5,10-Methylenetetrahydrofolate + Ammonia + CO2 + NADH + H+ (R01221, EC 1.4.1.27). Catalysed by glycine cleavage system P protein (glycine dehydrogenase): 100870028; dihydrolipoyl dehydrogenase: 100864629, 105737005; glycine cleavage system T protein (aminomethyltransferase): LOC100872374 (100872374); glycine cleavage system H protein: ppl (100868859).

[Glyoxylate cycle (module M00012, partly present)]
1. Acetyl-CoA + Oxaloacetate <=> Citrate. Citrate + CoA <=> Acetyl-CoA + H2O + Oxaloacetate (R00351, EC 2.3.3.1). Catalysed by citrate synthase: 100870133, kdn (100871041).
2. Citrate <=> cis-Aconitate. Citrate <=> cis-Aconitate + H2O (R01325, EC 4.2.1.3). Catalysed by aconitate hydratase: LOC100866393 (100866393), LOC100867660 (100867660).
3. cis-Aconitate <=> Isocitrate. Isocitrate <=> cis-Aconitate + H2O (R01900, EC 4.2.1.3). Catalysed by aconitate hydratase: LOC100866393, LOC100867660.
4. Isocitrate <=> Glyoxylate. Reaction R00479. No gene is listed for this step.
5. Acetyl-CoA + Glyoxylate => (S)-Malate. Reaction R00472 or R00473 then R10612. No gene is listed for this step.
6. (S)-Malate <=> Oxaloacetate. (S)-Malate + NAD+ <=> Oxaloacetate + NADH + H+ (R00342, EC 1.1.1.37). Catalysed by malate dehydrogenase: Mdh1 (100865318), 105735981; malate dehydrogenase: 100865322, Mdh2 (100868188), 100870079.

[Ornithine-ammonia cycle (module M00978, partly present)]
1. Ammonia <=> L-Glutamine. ATP + L-Glutamate + Ammonia <=> ADP + Orthophosphate + L-Glutamine (R00253, EC 6.3.1.2). Catalysed by glutamine synthetase: Gs2 (100871972).
2. L-Glutamine <=> Carbamoyl phosphate. 2 ATP + L-Glutamine + HCO3- + H2O <=> 2 ADP + Orthophosphate + L-Glutamate + Carbamoyl phosphate (R00575, EC 6.3.5.5). Catalysed by carbamoyl-phosphate synthase / aspartate carbamoyltransferase / dihydroorotase: rudimentary (100866160).
3. Carbamoyl phosphate <=> L-Citrulline. Reaction R01398. No gene is listed for this step.
4. L-Citrulline <=> N-(L-Arginino)succinate. ATP + L-Citrulline + L-Aspartate <=> AMP + Diphosphate + N-(L-Arginino)succinate (R01954, EC 6.3.4.5). Catalysed by argininosuccinate synthase: Ass (100863754).
5. N-(L-Arginino)succinate <=> L-Arginine. N-(L-Arginino)succinate <=> Fumarate + L-Arginine (R01086, EC 4.3.2.1). Catalysed by argininosuccinate lyase: Argl (100863527).
6. L-Arginine <=> CO2 + Ammonia. Reaction R13308. No gene is listed for this step.

[Further reactions]
- 4,4-Dimethyl-5alpha-cholesta-8,14,24-trien-3beta-ol <=> 14-Demethyllanosterol. 14-Demethyllanosterol + NADP+ <=> 4,4-Dimethyl-5alpha-cholesta-8,14,24-trien-3beta-ol + NADPH + H+ (R05639, EC 1.3.1.70). Catalysed by Delta14-sterol reductase (lamin-B receptor): LBR (100866578).
- OPC8-CoA <=> trans-2-Enoyl-OPC8-CoA. OPC8-CoA + FAD <=> trans-2-Enoyl-OPC8-CoA + FADH2 (R07888, EC 1.3.3.6). Catalysed by acyl-CoA oxidase: LOC100863976 (100863976), LOC100870503 (100870503).
- OPC6-CoA <=> trans-2-Enoyl-OPC6-CoA. OPC6-CoA + FAD <=> trans-2-Enoyl-OPC6-CoA + FADH2 (R07892, EC 1.3.3.6). Catalysed by acyl-CoA oxidase: LOC100863976, LOC100870503.
- OPC4-CoA <=> trans-2-Enoyl-OPC4-CoA. OPC4-CoA + FAD <=> trans-2-Enoyl-OPC4-CoA + FADH2 (R07896, EC 1.3.3.6). Catalysed by acyl-CoA oxidase: LOC100863976, LOC100870503.
- 4-Coumarate <=> p-Coumaroyl-CoA. ATP + 4-Coumarate + CoA <=> AMP + Diphosphate + p-Coumaroyl-CoA (R01616, EC 6.2.1.12). Catalysed by 4-coumarate--CoA ligase: 100863348, 100865677.
- 3-Methyl-2-oxobutanoic acid <=> L-Valine. L-Valine + 2-Oxoglutarate <=> 3-Methyl-2-oxobutanoic acid + L-Glutamate (R01214, EC 2.6.1.42). Catalysed by branched-chain amino acid aminotransferase: Bcat (100865197).
- (S)-3-Methyl-2-oxopentanoic acid <=> L-Isoleucine. L-Isoleucine + 2-Oxoglutarate <=> (S)-3-Methyl-2-oxopentanoic acid + L-Glutamate (R02199, EC 2.6.1.42). Catalysed by branched-chain amino acid aminotransferase: Bcat.
- L-Glutamate <=> L-Glutamyl-tRNA(Glu). tRNA(Glu) + L-Glutamate + ATP <=> L-Glutamyl-tRNA(Glu) + Diphosphate + AMP (R05578, EC 6.1.1.17). Catalysed by glutamyl-tRNA synthetase: GluRS-m (105735197); bifunctional glutamyl/prolyl-tRNA synthetase: GluProRS (100869011).
- Riboflavin <=> FMN. ATP + Riboflavin <=> ADP + FMN (R00549, EC 2.7.1.26). Catalysed by riboflavin kinase: Rfk (100871770).
- FMN <=> FAD. ATP + FMN <=> Diphosphate + FAD (R00161, EC 2.7.7.2). Catalysed by FAD synthetase: 100865948, 100866777.
- 4-Hydroxybenzoate + all-trans-Polyprenyl diphosphate <=> 4-Hydroxy-3-polyprenylbenzoate. all-trans-Polyprenyl diphosphate + 4-Hydroxybenzoate <=> 4-Hydroxy-3-polyprenylbenzoate + Diphosphate (R05000, EC 2.5.1.39). Catalysed by 4-hydroxybenzoate polyprenyltransferase: Coq2 (100869947).
- 2-Methoxy-6-all-trans-polyprenyl-1,4-benzoquinol <=> 5-Methoxy-2-methyl-3-(all-trans-polyprenyl)benzene-1,4-diol. S-Adenosyl-L-methionine + 2-Methoxy-6-all-trans-polyprenyl-1,4-benzoquinol <=> S-Adenosyl-L-homocysteine + 5-Methoxy-2-methyl-3-(all-trans-polyprenyl)benzene-1,4-diol (R09737, EC 2.1.1.201). Catalysed by 2-methoxy-6-polyprenyl-1,4-benzoquinol methylase: Coq5 (100869874).
- 5-Methoxy-2-methyl-3-(all-trans-polyprenyl)benzene-1,4-diol <=> 3-Demethylubiquinol. 5-Methoxy-2-methyl-3-(all-trans-polyprenyl)benzene-1,4-diol + Reduced acceptor + Oxygen <=> 3-Demethylubiquinol + Acceptor + H2O (R12067, EC 1.14.99.60). Catalysed by 3-demethoxyubiquinol 3-hydroxylase: Coq7 (100864727).
- D-Fructose 6-phosphate <=> D-Mannose 6-phosphate. D-Mannose 6-phosphate <=> D-Fructose 6-phosphate (R00772, EC 5.3.1.8). Catalysed by mannose-6-phosphate isomerase: Mpi (100864840).
- D-Mannose 6-phosphate <=> D-Mannose 1-phosphate (R01818, EC 5.4.2.8). Catalysed by phosphomannomutase: Pmm2 (100868304).
- D-Mannose 1-phosphate <=> GDP-mannose. GTP + D-Mannose 1-phosphate <=> Diphosphate + GDP-mannose (R00885, EC 2.7.7.13). Catalysed by mannose-1-phosphate guanylyltransferase: Gmppa (100864295), Gmppb (100864633).
- L-Methionine <=> S-Adenosyl-L-methionine. Orthophosphate + Diphosphate + S-Adenosyl-L-methionine <=> ATP + L-Methionine + H2O (R00177, EC 2.5.1.6). Catalysed by S-adenosylmethionine synthetase: Sam-S (100872885).
- L-Tryptophan <=> Tryptamine. L-Tryptophan <=> Tryptamine + CO2 (R00685, EC 4.1.1.105, 4.1.1.28). Catalysed by aromatic-L-amino-acid/L-tryptophan decarboxylase: 100868361, Ddc (100868484).
- Amylose <=> Starch (R02110, EC 2.4.1.18). Catalysed by 1,4-alpha-glucan branching enzyme: AGBE (100868935).
- L-Aspartate <=> beta-Alanine. L-Aspartate <=> beta-Alanine + CO2 (R00489, EC 4.1.1.11, 4.1.1.15). Catalysed by glutamate decarboxylase: Gad1 (100870977); sulfinoalanine decarboxylase / aspartate 1-decarboxylase: 100863799, 100868720, black (100869624).
- Phenylpyruvate <=> L-Phenylalanine. L-Phenylalanine + 2-Oxoglutarate <=> Phenylpyruvate + L-Glutamate (R00694, EC 2.6.1.1, 2.6.1.5). Catalysed by tyrosine aminotransferase: Tat (100871484); aspartate aminotransferase, cytoplasmic: Got1 (100868252); aspartate aminotransferase, mitochondrial: Got2 (100868975).
- trans,trans-Farnesyl diphosphate <=> ditrans,polycis-Polyprenyl diphosphate. trans,trans-Farnesyl diphosphate + n Isopentenyl diphosphate <=> ditrans,polycis-Polyprenyl diphosphate + n Diphosphate (R05556, EC 2.5.1.87). Catalysed by ditrans,polycis-polyprenyl diphosphate synthase: Dhdds (100869953); dehydrodolichyl diphosphate syntase complex subunit NUS1: Tango14 (100868138).
- trans,trans-Farnesyl diphosphate <=> all-trans-Decaprenyl diphosphate. trans,trans-Farnesyl diphosphate + 7 Isopentenyl diphosphate <=> all-trans-Decaprenyl diphosphate + 7 Diphosphate (R09249, EC 2.5.1.91). Catalysed by decaprenyl-diphosphate synthase subunit 1: qless (100865914); decaprenyl-diphosphate synthase subunit 2: Pdss2 (100865696).
- trans,trans-Farnesyl diphosphate <=> S-Farnesyl protein. trans,trans-Farnesyl diphosphate + Protein-cysteine <=> S-Farnesyl protein + Diphosphate (R09844, EC 2.5.1.58). Catalysed by protein farnesyltransferase subunit beta: Fntb (100864546); protein farnesyltransferase/geranylgeranyltransferase type-1 subunit alpha: Fnta (100864763).
- S-Farnesyl protein <=> Protein C-terminal S-farnesyl-L-cysteine. S-Farnesyl protein + H2O <=> Protein C-terminal S-farnesyl-L-cysteine + Peptide (R09845, EC 3.4.24.84). Catalysed by STE24 endopeptidase: 100869491; intramembrane prenyl-peptidase: Sras (100864371).
- Protein C-terminal S-farnesyl-L-cysteine <=> Protein C-terminal S-farnesyl-L-cysteine methyl ester. S-Adenosyl-L-methionine + Protein C-terminal S-farnesyl-L-cysteine <=> S-Adenosyl-L-homocysteine + Protein C-terminal S-farnesyl-L-cysteine methyl ester (R04496, EC 2.1.1.100). Catalysed by protein-S-isoprenylcysteine O-methyltransferase: ste14 (100863897).
- Farnesylcysteine <=> 2-trans,6-trans-Farnesal. Farnesylcysteine + Oxygen + H2O <=> 2-trans,6-trans-Farnesal + L-Cysteine + Hydrogen peroxide (R09562, EC 1.8.3.5, 1.8.3.6). Catalysed by prenylcysteine oxidase / farnesylcysteine lyase: 100871080.
- Acyl-carrier protein + Malonyl-CoA <=> Malonyl-[acyl-carrier protein]. Malonyl-CoA + Acyl-carrier protein <=> CoA + Malonyl-[acyl-carrier protein] (R01626, EC 2.3.1.39). Catalysed by [acyl-carrier-protein] S-malonyltransferase: beg (100867537).
- Acetyl-CoA + Oxaloacetate <=> Citrate. ATP + Citrate + CoA <=> ADP + Orthophosphate + Acetyl-CoA + Oxaloacetate (R00352, EC 2.3.3.8). Catalysed by ATP citrate (pro-S)-lyase: ATPCL (100868129).
- Acetyl-CoA <=> Malonyl-CoA. ATP + Acetyl-CoA + HCO3- <=> ADP + Orthophosphate + Malonyl-CoA (R00742, EC 6.4.1.2). Catalysed by acetyl-CoA carboxylase / biotin carboxylase 1: ACC (100863077).
- Acetaldehyde <=> Acetate. Acetaldehyde + NAD+ + H2O <=> Acetate + NADH + H+ (R00710, EC 1.2.1.3). Catalysed by aldehyde dehydrogenase (NAD+): 100864187, Aldh (100867971); aldehyde dehydrogenase family 7 member A1: Aldh7A1 (100863802).
- Acetate <=> Acetyl-CoA. ATP + Acetate + CoA <=> AMP + Diphosphate + Acetyl-CoA (R00235, EC 6.2.1.1). Catalysed by acetyl-CoA synthetase: AcCoAS (100871894).
- Propanoyl-CoA + Acetyl-CoA <=> 2-Methylacetoacetyl-CoA. Propanoyl-CoA + Acetyl-CoA <=> CoA + 2-Methylacetoacetyl-CoA (R00927, EC 2.3.1.16). Catalysed by acetyl-CoA acyltransferase 2: yip2; acetyl-CoA acyltransferase: Mtpbeta.
- cis-beta-D-Glucosyl-2-hydroxycinnamate <=> cis-2-Hydroxycinnamate. cis-beta-D-Glucosyl-2-hydroxycinnamate + H2O <=> cis-2-Hydroxycinnamate + D-Glucose (R04998, EC 3.2.1.21). Catalysed by beta-glucosidase: 105735841.
- trans-Cinnamate <=> Cinnamoyl-CoA. ATP + trans-Cinnamate + CoA <=> AMP + Diphosphate + Cinnamoyl-CoA (R02255, EC 6.2.1.12). Catalysed by 4-coumarate--CoA ligase: 100863348, 100865677.
- Acetaldehyde <=> Acetate. Acetaldehyde + NADP+ + H2O <=> Acetate + NADPH + H+ (R00711, EC 1.2.1.5). Catalysed by aldehyde dehydrogenase (NAD(P)+): Aldh-III (100868513).
- Very-long-chain acyl-CoA + Malonyl-CoA <=> Very-long-chain 3-oxoacyl-CoA. Very-long-chain acyl-CoA + Malonyl-CoA <=> Very-long-chain 3-oxoacyl-CoA + CO2 + CoA (R10825, EC 2.3.1.199). Catalysed by elongation of very long chain fatty acids protein 6: 100863496; elongation of very long chain fatty acids protein 4: 100868287; elongation of very long chain fatty acids protein 7: 100866518, 100870375, 100870493.
- Malonyl-CoA <=> Dodecanoyl-[acyl-carrier protein]. Malonyl-CoA + Acetyl-CoA <=> Dodecanoyl-[acyl-carrier protein] (R11671). Catalysed by [acyl-carrier-protein] S-malonyltransferase: beg.
- 4-Hydroxybenzoate + all-trans-Nonaprenyl diphosphate <=> 3-Nonaprenyl-4-hydroxybenzoate. all-trans-Nonaprenyl diphosphate + 4-Hydroxybenzoate <=> Diphosphate + 3-Nonaprenyl-4-hydroxybenzoate (R07273, EC 2.5.1.39). Catalysed by 4-hydroxybenzoate polyprenyltransferase: Coq2.
- L-Aspartate <=> Oxaloacetate. L-Aspartate + 2-Oxoglutarate <=> Oxaloacetate + L-Glutamate (R00355, EC 2.6.1.1). Catalysed by aspartate aminotransferase, cytoplasmic: Got1; aspartate aminotransferase, mitochondrial: Got2.
- Pyruvate <=> Phosphoenolpyruvate. ATP + Pyruvate <=> ADP + Phosphoenolpyruvate (R00200, EC 2.7.1.40). Catalysed by pyruvate kinase: LOC100868841 (100868841), LOC100869596 (100869596).
- Pyruvate <=> Acetyl-CoA. Pyruvate + CoA + NAD+ <=> Acetyl-CoA + CO2 + NADH + H+ (R00209, EC 1.2.1.104). Catalysed by pyruvate dehydrogenase E1 component subunit alpha: 100871188, 100871436; pyruvate dehydrogenase E1 component subunit beta: Pdhb (100863907), 100869294; dihydrolipoyl dehydrogenase: 100864629, 105737005; pyruvate dehydrogenase E2 component (dihydrolipoyllysine-residue acetyltransferase): 100866569, muc (100868042).
- Oxaloacetate <=> Phosphoenolpyruvate. GTP + Oxaloacetate <=> GDP + Phosphoenolpyruvate + CO2 (R00431, EC 4.1.1.32). Catalysed by phosphoenolpyruvate carboxykinase (GTP): 100872748.
- Oxaloacetate <=> Phosphoenolpyruvate. ITP + Oxaloacetate <=> IDP + Phosphoenolpyruvate + CO2 (R00726, EC 4.1.1.32). Catalysed by phosphoenolpyruvate carboxykinase (GTP): 100872748.
- Caffeate <=> Caffeoyl-CoA. ATP + Caffeate + CoA <=> AMP + Diphosphate + Caffeoyl-CoA (R01943, EC 6.2.1.12). Catalysed by 4-coumarate--CoA ligase: 100863348, 100865677.
- Ferulate <=> Feruloyl-CoA. ATP + Ferulate + CoA <=> AMP + Diphosphate + Feruloyl-CoA (R02194, EC 6.2.1.12). Catalysed by 4-coumarate--CoA ligase: 100863348, 100865677.
- Sinapyl alcohol <=> Syringyl lignin (R03919, EC 1.11.1.7). Catalysed by peroxidase: Tpx-4 (100869127); peroxiredoxin 6: Prx6a (100868463).
- Sinapate <=> Sinapoyl-CoA. ATP + Sinapate + CoA <=> AMP + Diphosphate + Sinapoyl-CoA (R02221, EC 6.2.1.12). Catalysed by 4-coumarate--CoA ligase: 100863348, 100865677.
- 5-Hydroxyferulic acid <=> 5-Hydroxyferuloyl-CoA. 5-Hydroxyferulic acid + CoA + ATP <=> 5-Hydroxyferuloyl-CoA + AMP + Diphosphate (R06583, EC 6.2.1.12). Catalysed by 4-coumarate--CoA ligase: 100863348, 100865677.
- 3,4-Dihydroxy-L-phenylalanine <=> Dopamine. 3,4-Dihydroxy-L-phenylalanine <=> Dopamine + CO2 (R02080, EC 4.1.1.28). Catalysed by aromatic-L-amino-acid/L-tryptophan decarboxylase: 100868361, Ddc.
- L-Tyrosine <=> 3,4-Dihydroxy-L-phenylalanine. L-Tyrosine + Oxygen <=> 3,4-Dihydroxy-L-phenylalanine + H2O (R00731, EC 1.14.18.1). Catalysed by tyrosinase: PPO (100870521).
- L-Tyrosine <=> 3-(4-Hydroxyphenyl)pyruvate. L-Tyrosine + 2-Oxoglutarate <=> 3-(4-Hydroxyphenyl)pyruvate + L-Glutamate (R00734, EC 2.6.1.1, 2.6.1.5). Catalysed by tyrosine aminotransferase: Tat; aspartate aminotransferase, cytoplasmic: Got1; aspartate aminotransferase, mitochondrial: Got2.
- L-Tyrosine <=> Tyramine. L-Tyrosine <=> Tyramine + CO2 (R00736, EC 4.1.1.28). Catalysed by aromatic-L-amino-acid/L-tryptophan decarboxylase: 100868361, Ddc.
- Tyramine <=> Dopamine. Tyramine + Oxygen + NADH + H+ <=> Dopamine + NAD+ + H2O (R02383, EC 1.14.18.1). Catalysed by tyrosinase: PPO.
- L-Tyrosine <=> 3,4-Dihydroxy-L-phenylalanine. L-Tyrosine + Tetrahydrobiopterin + Oxygen <=> 3,4-Dihydroxy-L-phenylalanine + 4a-Hydroxytetrahydrobiopterin (R07212, EC 1.14.16.2). Catalysed by tyrosine 3-monooxygenase: ple (100864635).
- Coniferyl alcohol <=> Guaiacyl lignin (R02596, EC 1.11.1.7). Catalysed by peroxidase: Tpx-4; peroxiredoxin 6: Prx6a.
- 4-Coumaryl alcohol <=> p-Hydroxyphenyl lignin (R04007, EC 1.11.1.7). Catalysed by peroxidase: Tpx-4; peroxiredoxin 6: Prx6a.
- Dimethylallyl diphosphate <=> tRNA containing 6-isopentenyladenosine. Dimethylallyl diphosphate + tRNA adenine <=> Diphosphate + tRNA containing 6-isopentenyladenosine (R01122, EC 2.5.1.75). Catalysed by tRNA dimethylallyltransferase: 100868799.
- Menaquinol <=> 2,3-Epoxymenaquinone. 2,3-Epoxymenaquinone + Gla protein + H2O <=> Menaquinol + Gla protein precursor + CO2 + Oxygen (R09991, EC 4.1.1.90). Catalysed by vitamin K-dependent gamma-carboxylase: GC (100872387).
- Menaquinone <=> 2,3-Epoxymenaquinone. 2,3-Epoxymenaquinone + Dithiothreitol <=> Menaquinone + Oxidized dithiothreitol + H2O (R09992, EC 1.17.4.4). Catalysed by vitamin-K-epoxide reductase (warfarin-sensitive): Vkor (100872042).
- Phylloquinone <=> Vitamin K1 epoxide. Phylloquinone + Oxidized dithiothreitol + H2O <=> Vitamin K1 epoxide + Dithiothreitol (R03511, EC 1.17.4.4). Catalysed by vitamin-K-epoxide reductase (warfarin-sensitive): Vkor.
- Phylloquinol <=> Vitamin K1 epoxide. Gla protein + Vitamin K1 epoxide + H2O <=> Gla protein precursor + Phylloquinol + CO2 + Oxygen (R05144, EC 4.1.1.90). Catalysed by vitamin K-dependent gamma-carboxylase: GC.
- L-Histidine <=> Histamine. L-Histidine <=> Histamine + CO2 (R01167, EC 4.1.1.22). Catalysed by histidine decarboxylase: Hdc (100868626).
- L-Glutamate <=> 2-Oxoglutarate. 2 L-Glutamate + NAD+ <=> L-Glutamine + 2-Oxoglutarate + NADH + H+ (R00093, EC 1.4.1.14). Catalysed by glutamate synthase (NADH): 100863333.
- 2-Oxoglutarate <=> Succinyl-CoA. 2-Oxoglutarate + CoA + NAD+ <=> Succinyl-CoA + CO2 + NADH + H+ (R08549, EC 1.2.1.105). Catalysed by 2-oxoglutarate dehydrogenase E1 component: 100863991, Nc73EF (100871183); dihydrolipoyl dehydrogenase: 100864629, 105737005; 2-oxoglutarate dehydrogenase E2 component (dihydrolipoamide succinyltransferase): 100868703.
- L-Glutamate <=> L-Glutamyl 5-phosphate. ATP + L-Glutamate <=> ADP + L-Glutamyl 5-phosphate (R00239, EC 2.7.2.11). Catalysed by delta-1-pyrroline-5-carboxylate synthetase: P5CS (100870243).
- Uroporphyrinogen I <=> Coproporphyrinogen I. Uroporphyrinogen I <=> Coproporphyrinogen I + 4 CO2 (R04972, EC 4.1.1.37). Catalysed by uroporphyrinogen decarboxylase: Urod.
- Coproporphyrinogen III <=> Coproporphyrin III. Coproporphyrinogen III + 3 Oxygen <=> Coproporphyrin III + 3 Hydrogen peroxide (R04178, EC 1.3.3.15). Catalysed by protoporphyrinogen/coproporphyrinogen III oxidase: Ppox.
- Heme <=> Biliverdin. Heme + 3 [Reduced NADPH---hemoprotein reductase] + 3 Oxygen <=> Biliverdin + CO + Fe2+ + 3 [Oxidized NADPH---hemoprotein reductase] + 3 H2O (R00311, EC 1.14.14.18). Catalysed by heme oxygenase 2: Ho (100869433).
- Heme <=> Heme O. Heme + H2O + trans,trans-Farnesyl diphosphate <=> Heme O + Diphosphate (R07411, EC 2.5.1.141). Catalysed by heme o synthase: Cox10 (100869668).
- Heme O <=> Heme A. Heme O + H2O + 2 Acceptor <=> Heme A + 2 Reduced acceptor (R07412, EC 1.17.99.9). Catalysed by heme a synthase: 100867901.
- 3-Phospho-D-glycerate <=> 3-Phospho-D-glyceroyl phosphate. ATP + 3-Phospho-D-glycerate <=> ADP + 3-Phospho-D-glyceroyl phosphate (R01512, EC 2.7.2.3). Catalysed by phosphoglycerate kinase: Pgk (100866762).
- 3-Phospho-D-glycerate <=> 3-Phosphonooxypyruvate. 3-Phospho-D-glycerate + NAD+ <=> 3-Phosphonooxypyruvate + NADH + H+ (R01513, EC 1.1.1.95). Catalysed by D-3-phosphoglycerate dehydrogenase / 2-oxoglutarate reductase: 100863846.
- L-Serine <=> Pyruvate. L-Serine <=> Pyruvate + Ammonia (R00220, EC 4.3.1.19). Catalysed by threonine dehydratase: LOC100864172 (100864172), Srr (100868673).
- L-Serine <=> O-Phospho-L-serine. O-Phospho-L-serine + H2O <=> L-Serine + Orthophosphate (R00582, EC 3.1.3.3). Catalysed by phosphoserine phosphatase: aay (100869185).
- O-Phospho-L-serine <=> 3-Phosphonooxypyruvate. O-Phospho-L-serine + 2-Oxoglutarate <=> 3-Phosphonooxypyruvate + L-Glutamate (R04173, EC 2.6.1.52). Catalysed by phosphoserine aminotransferase: 100866269.
- L-Serine <=> L-Cysteine. L-Serine + Hydrogen sulfide <=> L-Cysteine + H2O (R00891, EC 4.2.1.22). Catalysed by cystathionine beta-synthase: Cbs (100863794).
- L-Serine <=> L-Cystathionine. L-Serine + L-Homocysteine <=> L-Cystathionine + H2O (R01290, EC 4.2.1.22). Catalysed by cystathionine beta-synthase: Cbs.
- L-Cystathionine <=> L-Cysteine. L-Cystathionine + H2O <=> L-Cysteine + Ammonia + 2-Oxobutanoate (R01001, EC 4.4.1.1). Catalysed by cystathionine gamma-lyase: Cth (100871202).
- L-Cystathionine <=> L-Homocysteine. L-Cystathionine + H2O <=> L-Homocysteine + Ammonia + Pyruvate (R01286, EC 4.4.1.13). Catalysed by kynurenine---oxoglutarate transaminase / cysteine-S-conjugate beta-lyase / glutamine---phenylpyruvate transaminase: Kyat (100872878).
- 2-Oxo-5-methylthiopentanoic acid <=> Homomethionine. 2-Oxo-5-methylthiopentanoic acid + L-Amino acid <=> Homomethionine + 2-Oxo acid (R08622, EC 2.6.1.-). Catalysed by branched-chain amino acid aminotransferase: Bcat.
- L-Homocysteine <=> L-Methionine. S-Methyl-L-methionine + L-Homocysteine <=> 2 L-Methionine (R11063, EC 2.1.1.10). Catalysed by homocysteine S-methyltransferase: LOC100863089 (100863089), LOC100863439 (100863439).
- D-Glycerate <=> 2-Phospho-D-glycerate. D-Glycerate + ATP <=> 2-Phospho-D-glycerate + ADP (R08572, EC 2.7.1.165). Catalysed by glycerate 2-kinase: 100865261, 100871749.
- 2-Phospho-D-glycerate <=> Phosphoenolpyruvate. 2-Phospho-D-glycerate <=> Phosphoenolpyruvate + H2O (R00658, EC 4.2.1.11). Catalysed by enolase 1/2/3: Eno (100869872), 100872014.
- 2-Phospho-D-glycerate <=> 3-Phospho-D-glycerate (R01518, EC 5.4.2.11). Catalysed by 2,3-bisphosphoglycerate-dependent phosphoglycerate mutase: Pglym78 (100865396).
- Ammonia <=> L-Glutamine. L-Glutamine + H2O <=> L-Glutamate + Ammonia (R00256, EC 3.5.1.2, 6.3.5.5). Catalysed by glutaminase: GLS (100863837); carbamoyl-phosphate synthase / aspartate carbamoyltransferase / dihydroorotase: rudimentary.
- L-Proline <=> (S)-1-Pyrroline-5-carboxylate. L-Proline + NAD+ <=> (S)-1-Pyrroline-5-carboxylate + NADH + H+ (R01248, EC 1.5.1.2). Catalysed by pyrroline-5-carboxylate reductase: P5cr (100867443), 100869680.
- L-Proline <=> (S)-1-Pyrroline-5-carboxylate. L-Proline + NADP+ <=> (S)-1-Pyrroline-5-carboxylate + NADPH + H+ (R01251, EC 1.5.1.2). Catalysed by pyrroline-5-carboxylate reductase: P5cr, 100869680.
- L-Proline <=> (S)-1-Pyrroline-5-carboxylate. L-Proline + Quinone <=> (S)-1-Pyrroline-5-carboxylate + Hydroquinone (R01253, EC 1.5.5.2). Catalysed by proline dehydrogenase: slgA (100865295).
- ATP + Glycerol <=> ADP + sn-Glycerol 3-phosphate (R00847, EC 2.7.1.30). Catalysed by glycerol kinase: 100866236, 100866631, Gk1 (100870366).
- ATP + Glycerone <=> ADP + Glycerone phosphate (R01011, EC 2.7.1.29). Catalysed by triose/dihydroxyacetone kinase / FAD-AMP lyase (cyclizing): LOC100866801 (100866801).
- ADP <=> ATP. ATP + H2O <=> ADP + Orthophosphate (R00086, EC 3.6.1.15). Catalysed by nucleoside-triphosphatase: 100870878.
- ATP + 1-Acylglycerol <=> ADP + 1-Acyl-sn-glycerol 3-phosphate (R02757, EC 2.7.1.94). Catalysed by acylglycerol kinase: Mulk (100864750).
- Links 1-Acylglycerol and Glycerol. 1-Acylglycerol + H2O <=> Glycerol + Fatty acid (R01351, EC 3.1.1.23). Catalysed by abhydrolase domain-containing protein 16A: LOC100871417 (100871417).
- Links Glycerol and D-Glyceraldehyde. Glycerol + NAD+ <=> D-Glyceraldehyde + NADH + H+ (R01036, EC 1.1.1.21). Catalysed by aldehyde reductase: 100871037, 100871157.
- Links D-Glyceraldehyde and D-Glycerate. D-Glyceraldehyde + NAD+ + H2O <=> D-Glycerate + NADH + H+ (R01752, EC 1.2.1.3). Catalysed by aldehyde dehydrogenase (NAD+): 100864187, Aldh; aldehyde dehydrogenase family 7 member A1: Aldh7A1.
- Links Triacylglycerol and 1,2-Diacyl-sn-glycerol. Triacylglycerol + H2O <=> 1,2-Diacyl-sn-glycerol + Fatty acid (R02250, EC 3.1.1.3). Catalysed by pancreatic triacylglycerol lipase: 100863262, 100867956, 100868612, 100870279; gastric triacylglycerol lipase: 100869375; patatin-like phospholipase domain-containing protein 2: bmm (100865198).
- 1,2-Diacyl-sn-glycerol <=> Phosphatidate. Phosphatidate + H2O <=> 1,2-Diacyl-sn-glycerol + Orthophosphate (R02239, EC 3.1.3.4). Catalysed by phospholipid phosphatase: LOC100863764 (100863764), wun (100868303); phosphatidate phosphatase LPIN: Lpin (100868646); diacylglycerol diphosphate phosphatase / phosphatidate phosphatase: 100865865.
- Phosphatidylserine <=> Phosphatidylethanolamine. Phosphatidylserine <=> Phosphatidylethanolamine + CO2 (R02055, EC 4.1.1.65). Catalysed by phosphatidylserine decarboxylase: Pisd (100870123).
- Phosphatidylethanolamine <=> Phosphatidate. Phosphatidylethanolamine + H2O <=> Ethanolamine + Phosphatidate (R02051, EC 3.1.4.4). Catalysed by phospholipase D1/2: Pld (100868605); phospholipase D3/4: LOC100864807 (100864807).
- Phosphatidate <=> CDP-diacylglycerol. CTP + Phosphatidate <=> Diphosphate + CDP-diacylglycerol (R01799, EC 2.7.7.41). Catalysed by phosphatidate cytidylyltransferase: Cds (100867248).
- Phosphatidylcholine <=> Phosphatidate. Phosphatidylcholine + H2O <=> Phosphatidate + Choline (R01310, EC 3.1.4.4). Catalysed by phospholipase D1/2: Pld; phospholipase D3/4: LOC100864807.
- Phosphatidate <=> 1-Acyl-sn-glycerol 3-phosphate. Phosphatidate + CoA <=> 1-Acyl-sn-glycerol 3-phosphate + Acyl-CoA (R02241, EC 2.3.1.51). Catalysed by lysophosphatidate acyltransferase: 100864085, Agpat1 (100869168), 100872343, 100872464; lysocardiolipin and lysophospholipid acyltransferase: LOC100872478 (100872478); lysophospholipid acyltransferase 1/2: oys (100867756); lysophosphatidic acid acyltransferase / lysophosphatidylinositol acyltransferase: LOC100866130 (100866130).
